AGORA2 Bacillus atrophaeus Detrick 2: Arginine and proline metabolism
Organism: Bacillus atrophaeus Detrick 2
40 reactions and 54 genes.

reaction | equation | compartment | EC | gene rule | PMID
1P4H2CBXLAH: 1-Pyrroline-4-hydroxy-2-carboxylate aminohydrolase (decyclizing) | 1-Pyrroline-4-hydroxy-2-carboxylate + H2O + H+ <-> 2,5-Dioxopentanoate + Ammonium | cytosol | 3.5.4.22 | BATRDET2_RS14675 | -
5DOAN: 5-deoxyadenosine nuclosidase | 5-Deoxyadenosine + H2O -> 5-deoxyribose + Adenine | cytosol | - | - | -
ACOCT: N-acetylornithine carbamoyltransferase | N(2)-acetyl-L-ornithine + Carbamoyl phosphate -> N-Acetyl-L-citrulline + phosphate | cytosol | 2.1.3.9 | BATRDET2_RS12280 or WP_013390536.1 | -
ACOTA: acetylornithine transaminase | N(2)-acetyl-L-ornithine + 2-Oxoglutarate <-> 2-acetamido-5-oxopentanoate + L-glutamate | cytosol | 2.6.1.11 | 720557.3.1076_7.peg | -
GLU5K: glutamate 5-kinase | ATP + L-glutamate -> ADP + L-Glutamate 5-phosphate | cytosol | 2.7.2.11 | 720557.3.3462.peg or 720557.3.624.peg | -
G5SDr: Glutamate-5-semialdehyde dehydrogenase, reversible | L-Glutamate 5-phosphate + H+ + NADPH <-> L-Glutamate 5-semialdehyde + NADP+ + phosphate | cytosol | 1.2.1.41 | 720557.3.3463.peg | -
ORNTAC: ornithine transacetylase | N(2)-acetyl-L-ornithine + L-glutamate <-> N-acetyl-L-glutamate(2-) + Ornithine | cytosol | 2.3.1.35 | 720557.3.160_17.peg | -
ACGK: acetylglutamate kinase | N-acetyl-L-glutamate(2-) + ATP -> N-acetyl-L-gamma-glutamyl phosphate(3-) + ADP | cytosol | 2.7.2.8 | 720557.3.1077_19_1.peg | -
ARGAMDTR: L-Arginine:glycine amidinotransferase | 4-Aminobutanoate + L-arginine <-> 4-Guanidinobutanoate + Ornithine | cytosol | - | BATRDET2_RS07305 | -
ORNTA: ornithine transaminase | 2-Oxoglutarate + Ornithine -> L-Glutamate 5-semialdehyde + L-glutamate | cytosol | 2.6.1.13 | BATRDET2_RS19485 | -
ADMDC: Adenosylmethionine Decarboxylase | S-Adenosyl-L-methionine + H+ -> S-Adenosylmethioninamine + CO2 | cytosol | 4.1.1.50 | BATRDET2_RS06270 | -
ALPHNH: allophanate hydrolase | Allophanate + H2O + 3 H+ -> 2 CO2 + 2 Ammonium | cytosol | 3.5.1.54 | BATRDET2_RS02245 and BATRDET2_RS02250 | -
AMID: amidase | 4-Guanidinobutanamide + H2O -> 4-Guanidinobutanoate + Ammonium | cytosol | 3.5.1.4 | BATRDET2_RS16665 | -
AMID2: amidase | H2O + 2-Phenylacetamide -> Ammonium + phenylacetate | cytosol | 3.5.1.4 | BATRDET2_RS16665 | -
AMID4: amidase | Acetamide + H2O -> Acetate + Ammonium | cytosol | 3.5.1.4 | BATRDET2_RS16665 | -
AMID5: amidase | Acrylamide + H2O -> acrylate + Ammonium | cytosol | 3.5.1.4 | BATRDET2_RS16665 | -
ARGDC: arginine decarboxylase | L-arginine + H+ -> agmatinium(2+) + CO2 | cytosol | 4.1.1.19 | BATRDET2_RS17200 or AAHT65_RS14735 | -
AGMT: agmatinase | agmatinium(2+) + H2O -> Putrescine + Urea | cytosol | 3.5.3.11 | WP_003326487.1 or BATRDET2_RS07495 | -
PSCNABT: Spermidine:putrescine 4-aminobutyltransferase | Putrescine + Spermidine <-> trimethylenediaminium + Homospermidine | cytosol | - | WP_003327530.1 or AAHT65_RS20570 or WP_003327529.1 or BATRDET2_RS05390 | -
PTRCABT: Putrescine:putrescine 4-aminobutyltransferase (ammonia-forming) | 2 Putrescine <-> Homospermidine + Ammonium | cytosol | - | BATRDET2_RS05390 or AAHT65_RS20570 or WP_003327529.1 or WP_003327530.1 | -
UREA: urease | H2O + 2 H+ + Urea -> CO2 + 2 Ammonium | cytosol | 3.5.1.5 | BATRDET2_RS07085 and BATRDET2_RS07075 and BATRDET2_RS07080 | -
CRTNIH: Creatinine iminohydrolase | creatinine + H2O + H+ <-> N-Methylhydantoin + Ammonium | cytosol | - | BATRDET2_RS14685 | -
EHGLAT: L-Erythro-4-Hydroxyglutamate:2-Oxoglutarate Aminotransferase | 2-Oxoglutarate + erythro-4-hydroxy-L-glutamate(1-) -> 4-hydroxy-2-oxoglutarate(2-) + L-glutamate | cytosol | 2.6.1.1 | BATRDET2_RS19240 or BATRDET2_RS09465 or BATRDET2_RS10100 or WP_003325641.1 or BATRDET2_RS02785 | -
DDPGA: 2-dehydro-3-deoxy-phosphogluconate aldolase | 4-hydroxy-2-oxoglutarate(2-) <-> glyoxylate + Pyruvate | cytosol | 4.1.2.14 | (BATRDET2_RS09595 and BATRDET2_RS09595) or BATRDET2_RS09595 | -
GGGABADr: gamma-glutamyl-gamma aminobutyric acid dehydrogenase | gamma-glutamyl-gamma-butyraldehyde + H2O + NADP+ <-> gamma-glutamyl-gamma aminobutyric acid + 2 H+ + NADPH | cytosol | 1.2.1.- | WP_003328886.1 or BATRDET2_RS15450 | -
GGGABARr: Gamma-glutamyl-gamma aminobutyric acid dehydrogenase, NAD | gamma-glutamyl-gamma-butyraldehyde + H2O + NAD+ <-> gamma-glutamyl-gamma aminobutyric acid + 2 H+ + NADH | cytosol | 1.2.1.- | BATRDET2_RS15450 or WP_003328886.1 | -
MTAN: methylthioadenosine nucleosidase | 5-Methylthioadenosine + H2O -> 5-Methylthio-D-ribose + Adenine | cytosol | 3.2.2.16 | BATRDET2_RS03905 and BATRDET2_RS03905 | -
MTRK: 5-methylthioribose kinase | 5-Methylthio-D-ribose + ATP -> 5-Methylthio-5-deoxy-D-ribose 1-phosphate + ADP + H+ | cytosol | 2.7.1.100 | BATRDET2_RS16660 or WP_013390492.1 | -
MTRI: 5-Methylthioribose-1-Phosphate Isomerase | 5-Methylthio-5-deoxy-D-ribose 1-phosphate <-> 5-Methylthio-5-deoxy-D-ribulose 1-phosphate | cytosol | 5.3.1.23 | BATRDET2_RS16655 | -
MDRPD: 5-Methylthio-5-Deoxy-D-Ribulose 1-Phosphate Dehydratase | 5-Methylthio-5-deoxy-D-ribulose 1-phosphate -> 2,3-diketo-5-methylthio-1-phosphopentane + H2O | cytosol | 4.2.1.109 | WP_003327320.1 or BATRDET2_RS16685 | -
NOS1: Nitric Oxide Synthase (Intermediate Forming) | L-arginine + H+ + NADPH + O2 -> H2O + NADP+ + N-(omega)-Hydroxyarginine | cytosol | 1.14.13.39 | WP_003328621.1 or BATRDET2_RS08410 | -
NWHARGOX: N-(omega)-Hydroxyarginine,NADPH:oxygen oxidoreductase (nitric-oxide-forming) | NADPH + 2 N-(omega)-Hydroxyarginine + 2 O2 -> 2 L-citrulline + 2 H2O + H+ + NADP+ + 2 Nitric oxide | cytosol | 1.14.13.165 | BATRDET2_RS08410 or WP_003328621.1 | -
P5CRyr: L-ProlineNADP+ 5-oxidoreductase | NADP+ + L-proline <-> 1-Pyrroline-5-carboxylate + 2 H+ + NADPH | cytosol | 1.5.1.2 | BATRDET2_RS02640 or (BATRDET2_RS02850 or WP_003327412.1 or WP_003326001.1 or WP_003325531.1 or BATRDET2_RS14015) or BATRDET2_RS04120 | -
PRO1x: L-ProlineNAD+ 5-Oxidoreductase | NAD+ + L-proline -> 1-Pyrroline-5-carboxylate + 2 H+ + NADH | cytosol | 1.5.1.2, 1.5.99.8 | BATRDET2_RS02640 or (WP_003325531.1 or BATRDET2_RS14015 or WP_003326001.1 or WP_003327412.1 or BATRDET2_RS02850) | -
PROD2: Proline Dehydrogenase | FAD + L-proline -> 1-Pyrroline-5-carboxylate + FADH2 + H+ | cytosol | 1.5.-.-, 1.5.99.8 | BATRDET2_RS11770 or BATRDET2_RS16190 | -
SPMDAT1: Spermidine acetyltransferase | Acetyl-CoA + Spermidine -> N(1)-acetylspermidinium(2+) + CoA + H+ | cytosol | 2.3.1.57 | BATRDET2_RS01730 or speG | -
SPMDAT2: Spermidine acetyltransferase (N8) | Acetyl-CoA + Spermidine -> CoA + H+ + N(8)-acetylspermidinium(2+) | cytosol | 2.3.1.57, 2.6.1.29 | speG or BATRDET2_RS01730 | -
HPROxr: L-hydroxyproline oxidase (NAD), reversible | L-1-Pyrroline-3-hydroxy-5-carboxylate + 2 H+ + NADH <-> trans-4-hydroxy-L-proline + NAD+ | cytosol | 1.5.1.2, 1.5.1.12 | BATRDET2_RS02640 | -
HPROyr: L-hydroxyproline oxidase (NADP), reversible | L-1-Pyrroline-3-hydroxy-5-carboxylate + 2 H+ + NADPH <-> trans-4-hydroxy-L-proline + NADP+ | cytosol | 1.5.1.2, 1.5.1.12 | BATRDET2_RS02640 | -
PROD3i: Proline dehydrogenase (trans-4-Hydroxy-L-proline), irreversible | trans-4-hydroxy-L-proline + FAD -> L-1-Pyrroline-3-hydroxy-5-carboxylate + FADH2 + H+ | cytosol | - | BATRDET2_RS16190 or BATRDET2_RS11770 | -